Path2Models BMID000000142397: Benzoate degradation
Organism: Listeria monocytogenes SLCC7179
4 reactions and 4 genes.
The model assigns no subsystems; reactions are grouped by the KEGG pathway of their KEGG reaction, so a group may be only a fragment of its pathway. Arrows are two-way because the pipeline did not curate directions.

reaction | equation | compartment | EC | gene rule | PMID
Acetyl-CoA:acetyl-CoA C-acetyltransferase | CoA + acetoacetyl-CoA(4-) <-> 2 acetyl-CoA(4-) | intracellular | 2.3.1.16, 2.3.1.9 | LMOSLCC7179_1386 | -
R05586 | CoA + 3-oxopimeloyl-CoA(5-) <-> acetyl-CoA(4-) + glutaryl-CoA(5-) | intracellular | 2.3.1.- | LMOSLCC7179_0419 | -
acetaldehyde:NAD+ oxidoreductase (CoA-acetylating) | H(+) + NADH(2-) + acetyl-CoA(4-) <-> CoA + acetaldehyde + NAD(+) | intracellular | 1.2.1.10 | LMOSLCC7179_1608 | -
R03966 | (3E)-2-oxohex-3-enedioate <-> (3E)-2-oxohex-3-enedioate | intracellular | 5.3.2.-, 5.3.2.6 | LMOSLCC7179_2476 | -